One subsystem of AGORA 1.03 Eubacterium hallii DSM 3353, a genome-scale metabolic model of Eubacterium hallii DSM 3353: 4 reactions and 3 genes.

1. DCMP Deaminase, EC 3.5.4.12
   dCMP + H2O + H+ <=> dUMP + Ammonium  (cytosol)
   Genes: 411469.3.peg.2408

2. Dihydropyrimidinase (5, 6-Dihydrouracil), EC 3.5.2.2
   5,6-dihydrouracil + H2O => N-carbamoyl-beta-alaninate + H+  (cytosol)
   Genes: 411469.3.peg.1471

3. Dihydropyrimidinase (Dihydrothymine), EC 3.5.2.2
   5,6-dihydrothymine + H2O => 3-Ureidoisobutyrate + H+  (cytosol)
   Genes: 411469.3.peg.1471

4. DUTP Diphosphatase, EC 3.6.1.-, 3.6.1.23, 3.6.1.9
   dUTP + H2O => dUMP + H+ + Diphosphate  (cytosol)
   Genes: 411469.3.peg.981

Subsystem: Pyrimidine catabolism